Transport, Outer Membrane Porin in Escherichia coli str. K-12 substr. MG1655 (part 1 of 2)
Subsystem of mannoseaerobicNH4 (SBRG/MetPath), a genome-scale metabolic model of Escherichia coli str. K-12 substr. MG1655. It holds 270 reactions and 7 genes.

reaction | equation | compartment | EC | gene rule | PMID
(R)-Propane-1,2-diol transport via diffusion (extracellular to periplasm) | (R)-Propane-1,2-diol [extracellular space] ⇌ (R)-Propane-1,2-diol [periplasm] | several | - | phoE or ompF or ompN or ompC | -
(S)-Propane-1,2-diol transport via diffusion (extracellular to periplasm) | (S)-Propane-1,2-diol [extracellular space] ⇌ (S)-Propane-1,2-diol [periplasm] | several | - | phoE or ompF or ompN or ompC | -
23cAMP transport via diffusion (extracellular to periplasm) | 2',3'-Cyclic AMP [extracellular space] ⇌ 2',3'-Cyclic AMP [periplasm] | several | - | phoE or ompF or ompN or ompC | -
23cCMP transport via diffusion (extracellular to periplasm) | 2',3'-Cyclic CMP [extracellular space] ⇌ 2',3'-Cyclic CMP [periplasm] | several | - | phoE or ompF or ompN or ompC | -
23cGMP transport via diffusion (extracellular to periplasm) | 2',3'-Cyclic GMP [extracellular space] ⇌ 2',3'-Cyclic GMP [periplasm] | several | - | phoE or ompF or ompN or ompC | -
23cUMP transport via diffusion (extracellular to periplasm) | 2',3'-Cyclic UMP [extracellular space] ⇌ 2',3'-Cyclic UMP [periplasm] | several | - | phoE or ompF or ompN or ompC | -
2,3-diaminopropionate transport via diffusion | 2,3-diaminopropionate [extracellular space] ⇌ 2,3-diaminopropionate [periplasm] | several | - | phoE or ompF or ompN or ompC | -
Meso-2,6-Diaminoheptanedioate transport via diffusion (extracellular to periplasm) | Meso-2,6-Diaminoheptanedioate [extracellular space] ⇌ Meso-2,6-Diaminoheptanedioate [periplasm] | several | - | phoE or ompF or ompN or ompC | -
Dihydroxyphenylacetaldehyde transport via diffusion (extracellular to periplasm) | 3,4-Dihydroxyphenylacetaldehyde [extracellular space] ⇌ 3,4-Dihydroxyphenylacetaldehyde [periplasm] | several | - | phoE or ompF or ompN or ompC | -
3AMP transport via diffusion (extracellular to periplasm) | 3'-AMP [extracellular space] ⇌ 3'-AMP [periplasm] | several | - | phoE or ompF or ompN or ompC | -
3CMP transport via diffusion (extracellular to periplasm) | 3'-cmp [extracellular space] ⇌ 3'-cmp [periplasm] | several | - | phoE or ompF or ompN or ompC | -
3GMP transport via diffusion (extracellular to periplasm) | 3'-GMP [extracellular space] ⇌ 3'-GMP [periplasm] | several | - | ompF or ompN or ompC or phoE | -
3-hydroxypropionate transport via diffusion (extracellular to periplasm) | 3-Hydroxypropanoate [extracellular space] ⇌ 3-Hydroxypropanoate [periplasm] | several | - | ompN or ompF or ompC or phoE | -
LalaDgluMdap (tripeptide) transport via diffusion (extracellular to periplasm) | L-alanine-D-glutamate-meso-2,6-diaminoheptanedioate [extracellular space] ⇌ L-alanine-D-glutamate-meso-2,6-diaminoheptanedioate [periplasm] | several | - | phoE or ompF or ompN or ompC | -
3UMP transport via diffusion (extracellular to periplasm) | 3'-UMP [extracellular space] ⇌ 3'-UMP [periplasm] | several | - | phoE or ompF or ompN or ompC | -
4-hydroxyphenylacetaldehyde transport via diffusion (extracellular to periplasm) | 4-Hydroxyphenylacetaldehyde [extracellular space] ⇌ 4-Hydroxyphenylacetaldehyde [periplasm] | several | - | phoE or ompF or ompN or ompC | -
LalaDgluMdapDala (pentapeptide) transport via diffusion (extracellular to periplasm) | L-alanine-D-glutamate-meso-2,6-diaminoheptanedioate-D-alanine [extracellular space] ⇌ L-alanine-D-glutamate-meso-2,6-diaminoheptanedioate-D-alanine [periplasm] | several | - | phoE or ompF or ompN or ompC | -
5-Dehydro-D-gluconate transport via diffusion (extracellular to periplasm) | 5-Dehydro-D-gluconate [extracellular space] ⇌ 5-Dehydro-D-gluconate [periplasm] | several | - | phoE or ompF or ompC or ompN | -
5-Methylthio-D-ribose transport via proton diffusion (extracellular to periplasm) | 5-Methylthio-D-ribose [extracellular space] ⇌ 5-Methylthio-D-ribose [periplasm] | several | - | ompN or ompF or ompC or phoE | -
4-aminobutyrate transport via diffusion (extracellular to periplasm) | 4-Aminobutanoate [extracellular space] ⇌ 4-Aminobutanoate [periplasm] | several | - | phoE or ompF or ompN or ompC | -
Acetoacetate transport via diffusion (extracellular to periplasm) | Acetoacetate [extracellular space] ⇌ Acetoacetate [periplasm] | several | - | phoE or ompF or ompN or ompC | -
Acetaldehyde transport via diffusion (extracellular to periplasm) | Acetaldehyde [extracellular space] ⇌ Acetaldehyde [periplasm] | several | - | phoE or ompF or ompN or ompC | -
N-acetyl-D-galactosamine 1-phosphate transport via diffusion (extracellular to periplasm) | N-Acetyl-D-galactosamine 1-phosphate [extracellular space] ⇌ N-Acetyl-D-galactosamine 1-phosphate [periplasm] | several | - | phoE or ompF or ompN or ompC | -
N-acetyl-D-galactosamine transport via diffusion (extracellular to periplasm) | N-Acetyl-D-galactosamine [extracellular space] ⇌ N-Acetyl-D-galactosamine [periplasm] | several | - | phoE or ompF or ompN or ompC | -
N-acetyl-D-glucosamine 1-phosphate transport via diffusion (extracellular to periplasm) | N-Acetyl-D-glucosamine 1-phosphate [extracellular space] ⇌ N-Acetyl-D-glucosamine 1-phosphate [periplasm] | several | - | phoE or ompF or ompN or ompC | -
N-Acetyl-D-glucosamine transport via diffusion (extracellular to periplasm) | N-Acetyl-D-glucosamine [extracellular space] ⇌ N-Acetyl-D-glucosamine [periplasm] | several | - | phoE or ompF or ompN or ompC | -
N-acetyl-D-mannosamine transport via diffusion (extracellular to periplasm) | N-Acetyl-D-mannosamine [extracellular space] ⇌ N-Acetyl-D-mannosamine [periplasm] | several | - | phoE or ompF or ompN or ompC | -
N-acetylmuramate transport via diffusion (extracellular to periplasm) | N-Acetylmuramate [extracellular space] → N-Acetylmuramate [periplasm] | several | - | phoE or ompF or ompN or ompC | -
O-Acetyl-L-serine transport via diffusion (extracellular to periplasm) | O-Acetyl-L-serine [extracellular space] ⇌ O-Acetyl-L-serine [periplasm] | several | - | ompN or ompC or phoE or ompF | -
Acetate transport via diffusion (extracellular to periplasm) | Acetate [extracellular space] ⇌ Acetate [periplasm] | several | - | phoE or ompF or ompN or ompC | -
Adenine transport via diffusion (extracellular to periplasm) | Adenine [extracellular space] ⇌ Adenine [periplasm] | several | - | phoE or ompF or ompN or ompC | -
Agmatine transport via diffusion (extracellular to periplasm) | Agmatine [extracellular space] ⇌ Agmatine [periplasm] | several | - | phoE or ompF or ompN or ompC | -
Alpha-ketoglutarate transport via diffusion (extracellular to periplasm) | 2-Oxoglutarate [extracellular space] ⇌ 2-Oxoglutarate [periplasm] | several | - | phoE or ompF or ompN or ompC | -
D-alanyl-D-alanine (DalaDala) transport via diffusion (extracellular to periplasm) | D-Alanyl-D-alanine [extracellular space] ⇌ D-Alanyl-D-alanine [periplasm] | several | - | phoE or ompF or ompN or ompC | -
L-alanine transport via diffusion (extracellular to periplasm) | L-Alanine [extracellular space] ⇌ L-Alanine [periplasm] | several | - | phoE or ompF or ompN or ompC | -
Allantoin transport via diffusion (extracellular to periplasm) | Allantoin [extracellular space] ⇌ Allantoin [periplasm] | several | - | phoE or ompF or ompN or ompC | -
Allose transport via diffusion (extracellular to periplasm) | D-Allose [extracellular space] ⇌ D-Allose [periplasm] | several | - | phoE or ompF or ompN or ompC | -
AMP transport via diffusion (extracellular to periplasm) | AMP [extracellular space] ⇌ AMP [periplasm] | several | - | ompC or ompF or ompN or phoE | -
GlcNAc-anhMurNAc transport via diffusion (extracellular to periplasm) | N-Acetyl-D-glucosamine(anhydrous)N-Acetylmuramic acid [extracellular space] ⇌ N-Acetyl-D-glucosamine(anhydrous)N-Acetylmuramic acid [periplasm] | several | - | phoE or ompF or ompN or ompC | -
Arbutin transport via diffusion (extracellular to periplasm) | Arbutin [extracellular space] → Arbutin [periplasm] | several | - | ompC or ompN or phoE or ompF | -
L-arabinose transport via diffusion (extracellular to periplasm) | L-Arabinose [extracellular space] ⇌ L-Arabinose [periplasm] | several | - | phoE or ompF or ompN or ompC | -
L-arginine transport via diffusion (extracellular to periplasm) | L-Arginine [extracellular space] ⇌ L-Arginine [periplasm] | several | - | phoE or ompF or ompN or ompC | -
L-ascorbate transport via diffusion (extracellular to periplasm) | L-Ascorbate [extracellular space] ⇌ L-Ascorbate [periplasm] | several | - | phoE or ompF or ompN or ompC | -
L-asparagine transport via diffusion (extracellular to periplasm) | L-Asparagine [extracellular space] ⇌ L-Asparagine [periplasm] | several | - | phoE or ompF or ompN or ompC | -
Arsenite transport via diffusion (extracellular to periplasm) | Arsenite [extracellular space] ⇌ Arsenite [periplasm] | several | - | phoE or ompF or ompN or ompC | -
L-aspartate transport via diffusion (extracellular to periplasm) | L-Aspartate [extracellular space] ⇌ L-Aspartate [periplasm] | several | - | phoE or ompF or ompN or ompC | -
Beta-alanine transport via diffusion (extracellular to periplasm) | Beta-Alanine [extracellular space] ⇌ Beta-Alanine [periplasm] | several | - | phoE or ompF or ompN or ompC | -
Biotin transport via diffusion (extracellular to periplasm) | Biotin [extracellular space] ⇌ Biotin [periplasm] | several | - | ompC or ompN or phoE or ompF | -
Butanesulfonate transport via diffusion (extracellular to periplasm) | Butanesulfonate [extracellular space] ⇌ Butanesulfonate [periplasm] | several | - | phoE or ompF or ompN or ompC | -
Butyrate transport via diffusion (extracellular to periplasm) | Butyrate (n-C4:0) [extracellular space] ⇌ Butyrate (n-C4:0) [periplasm] | several | - | phoE or ompF or ompN or ompC | -
Calcium (Ca+2) transport via diffusion (extracellular to periplasm) | Calcium [extracellular space] ⇌ Calcium [periplasm] | several | 3.6.3.8 | phoE or ompF or ompN or ompC | -
Cadmium (Cd+2) transport via diffusion (extracellular to periplasm) | Cadmium [extracellular space] ⇌ Cadmium [periplasm] | several | - | phoE or ompF or ompN or ompC | -
L-Cysteinylglycine transport via diffusion (extracellular to periplasm) | Cys-Gly [extracellular space] ⇌ Cys-Gly [periplasm] | several | - | phoE or ompF or ompN or ompC | -
Choline transport via diffusion (extracellular to periplasm) | Choline [extracellular space] ⇌ Choline [periplasm] | several | - | phoE or ompF or ompN or ompC | -
Chitobiose transport via diffusion (extracellular to periplasm) | N,N'-diacetylchitobiose [extracellular space] ⇌ N,N'-diacetylchitobiose [periplasm] | several | - | ompC or ompF or ompN or phoE | -
Citrate transport via diffusion (extracellular to periplasm) | Citrate [extracellular space] ⇌ Citrate [periplasm] | several | - | phoE or ompF or ompN or ompC | -
Chloride (Cl-1) transport via diffusion (extracellular to periplasm) | Chloride [extracellular space] ⇌ Chloride [periplasm] | several | - | phoE or ompF or ompN or ompC | -
CMP transport via diffusion (extracellular to periplasm) | CMP [extracellular space] ⇌ CMP [periplasm] | several | - | phoE or ompF or ompN or ompC | -
Chloramphenicol transport via diffusion (extracellular to periplasm) | Chloramphenicol [extracellular space] ⇌ Chloramphenicol [periplasm] | several | - | ompN or ompC or ompF or phoE | -
CO2 transport via diffusion (extracellular to periplasm) | CO2 [extracellular space] ⇌ CO2 [periplasm] | several | - | phoE or ompF or ompN or ompC | -
Cobalt (Co+2) transport via diffusion (extracellular to periplasm) | Co2+ [extracellular space] ⇌ Co2+ [periplasm] | several | - | phoE or ompF or ompN or ompC | -
D-carnitine transport via diffusion (extracellular to periplasm) | D-Carnitine [extracellular space] ⇌ D-Carnitine [periplasm] | several | - | ompN or ompC or ompF or phoE | -
L-carnitine transport via diffusion (extracellular to periplasm) | L-Carnitine [extracellular space] ⇌ L-Carnitine [periplasm] | several | - | phoE or ompF or ompN or ompC | -
Cytosine transport via diffusion (extracellular to periplasm) | Cytosine [extracellular space] ⇌ Cytosine [periplasm] | several | - | phoE or ompF or ompN or ompC | -
Copper (Cu+2) transport via diffusion (extracellular to periplasm) | Cu2+ [extracellular space] ⇌ Cu2+ [periplasm] | several | - | ompC or phoE or ompF or ompN | -
Copper (Cu+1) transport via diffusion (extracellular to periplasm) | Cu+ [extracellular space] ⇌ Cu+ [periplasm] | several | - | phoE or ompF or ompN or ompC | -
Cyanide transport via diffusion (extracellular to periplasm) | Hydrogen cyanide [extracellular space] ⇌ Hydrogen cyanide [periplasm] | several | - | phoE or ompF or ompN or ompC | -
Cyanate transport via diffusion (extracellular to periplasm) | Cyanate [extracellular space] ⇌ Cyanate [periplasm] | several | - | phoE or ompF or ompN or ompC | -
D-cysteine transport via diffusion (extracellular to periplasm) | D-Cysteine [extracellular space] ⇌ D-Cysteine [periplasm] | several | - | phoE or ompF or ompN or ompC | -
L-cysteine transport via diffusion (extracellular to periplasm) | L-Cysteine [extracellular space] ⇌ L-Cysteine [periplasm] | several | - | phoE or ompF or ompN or ompC | -
Cytidine transport via diffusion (extracellular to periplasm) | Cytidine [extracellular space] ⇌ Cytidine [periplasm] | several | - | phoE or ompF or ompN or ompC | -
D-lactate transport via diffusion (extracellular to periplasm) | D-Lactate [extracellular space] ⇌ D-Lactate [periplasm] | several | - | phoE or ompF or ompN or ompC | -
D-Alanine transport via diffusion (extracellular to periplasm) | D-Alanine [extracellular space] ⇌ D-Alanine [periplasm] | several | - | phoE or ompF or ompN or ompC | -
DAMP transport via diffusion (extracellular to periplasm) | DAMP [extracellular space] ⇌ DAMP [periplasm] | several | - | phoE or ompF or ompN or ompC | -
1,5-Diaminopentane transport via diffusion (extracellular to periplasm) | 1,5-Diaminopentane [extracellular space] ⇌ 1,5-Diaminopentane [periplasm] | several | - | phoE or ompF or ompN or ompC | -
Decanoate transport via diffusion (extracellular to periplasm) | Decanoate (n-C10:0) [extracellular space] ⇌ Decanoate (n-C10:0) [periplasm] | several | - | phoE or ompF or ompN or ompC | -
DCMP transport via diffusion (extracellular to periplasm) | DCMP [extracellular space] ⇌ DCMP [periplasm] | several | - | phoE or ompF or ompN or ompC | -
2-dehydro-3-deoxy-D-gluconate transport via diffusion (extracellular to periplasm) | 2-Dehydro-3-deoxy-D-gluconate [extracellular space] ⇌ 2-Dehydro-3-deoxy-D-gluconate [periplasm] | several | - | ompF or ompN or ompC or phoE | -
DGMP transport via diffusion (extracellular to periplasm) | DGMP [extracellular space] ⇌ DGMP [periplasm] | several | - | phoE or ompF or ompN or ompC | -
Deoxyguanosine transport via diffusion (extracellular to periplasm) | Deoxyguanosine [extracellular space] ⇌ Deoxyguanosine [periplasm] | several | - | phoE or ompF or ompN or ompC | -
Dihydroxyacetone transport via diffusion (extracellular to periplasm) | Dihydroxyacetone [extracellular space] ⇌ Dihydroxyacetone [periplasm] | several | - | phoE or ompF or ompN or ompC | -
DIMP transport via diffusion (extracellular to periplasm) | DIMP [extracellular space] ⇌ DIMP [periplasm] | several | - | phoE or ompF or ompN or ompC | -
Deoxyinosine transport via diffusion (extracellular to periplasm) | Deoxyinosine [extracellular space] ⇌ Deoxyinosine [periplasm] | several | - | phoE or ompF or ompN or ompC | -
Dimethyl sulfoxide transport via diffusion (extracellular to periplasm) | Dimethyl sulfoxide [extracellular space] ⇌ Dimethyl sulfoxide [periplasm] | several | - | phoE or ompF or ompN or ompC | -
Dimethyl sulfide transport via diffusion (extracellular to periplasm) | Dimethyl sulfide [extracellular space] ⇌ Dimethyl sulfide [periplasm] | several | - | phoE or ompF or ompN or ompC | -
Dopamine transport via diffusion (extracellular to periplasm) | Dopamine [extracellular space] ⇌ Dopamine [periplasm] | several | - | phoE or ompF or ompN or ompC | -
Doxorubicin transport via diffusion (extracellular to periplasm) | Doxorubicin [extracellular space] ⇌ Doxorubicin [periplasm] | several | - | ompN or ompC or ompF or phoE | -
D-serine transport via diffusion (extracellular to periplasm) | D-Serine [extracellular space] ⇌ D-Serine [periplasm] | several | - | phoE or ompF or ompN or ompC | -
DTMP transport via diffusion (extracellular to periplasm) | DTMP [extracellular space] ⇌ DTMP [periplasm] | several | - | phoE or ompF or ompN or ompC | -
DUMP transport via diffusion (extracellular to periplasm) | DUMP [extracellular space] ⇌ DUMP [periplasm] | several | - | phoE or ompF or ompN or ompC | -
Ethanolamine transport via diffusion (extracellular) | Ethanolamine [extracellular space] ⇌ Ethanolamine [periplasm] | several | - | phoE or ompF or ompN or ompC | -
Ethanesulfonate transport via diffusion (extracellular to periplasm) | Ethanesulfonate [extracellular space] ⇌ Ethanesulfonate [periplasm] | several | - | phoE or ompF or ompN or ompC | -
Ethanol transport via diffusion (extracellular to periplasm) | Ethanol [extracellular space] ⇌ Ethanol [periplasm] | several | - | phoE or ompF or ompN or ompC | -
Fructose 6-phosphate transport via diffusion (extracellular to periplasm) | D-Fructose 6-phosphate [extracellular space] ⇌ D-Fructose 6-phosphate [periplasm] | several | - | phoE or ompF or ompN or ompC | -
Formaldehyde transport via diffusion (extracellular to periplasm) | Formaldehyde [extracellular space] ⇌ Formaldehyde [periplasm] | several | - | phoE or ompF or ompN or ompC | -
Iron (II) transport via diffusion (extracellular to periplasm) | Fe2+ [extracellular space] ⇌ Fe2+ [periplasm] | several | - | phoE or ompF or ompN or ompC | -
Iron (III) transport via diffusion (extracellular to periplasm) | Fe3+ [extracellular space] ⇌ Fe3+ [periplasm] | several | - | phoE or ompF or ompN or ompC | -
Formate transport via diffusion (extracellular to periplasm) | Formate [extracellular space] ⇌ Formate [periplasm] | several | - | phoE or ompF or ompN or ompC | -
Fructoselysine transporter via diffusion (extracellular) | Fructoselysine [extracellular space] ⇌ Fructoselysine [periplasm] | several | - | phoE or ompF or ompN or ompC | -
D-fructuronate transport via diffusion (extracellular) | D-Fructuronate [extracellular space] ⇌ D-Fructuronate [periplasm] | several | - | phoE or ompF or ompN or ompC | -
D-fructose transport via diffusion (extracellular to periplasm) | D-Fructose [extracellular space] ⇌ D-Fructose [periplasm] | several | - | phoE or ompF or ompN or ompC | -
L-fucose transport via diffusion (extracellular to periplasm) | L-Fucose [extracellular space] ⇌ L-Fucose [periplasm] | several | - | phoE or ompF or ompN or ompC | -
Fumarate transport via diffusion (extracellular to periplasm) | Fumarate [extracellular space] ⇌ Fumarate [periplasm] | several | - | phoE or ompF or ompN or ompC | -
Fusidic acid transport via diffusion (extracellular to periplasm) | Fusidic acid [extracellular space] ⇌ Fusidic acid [periplasm] | several | - | ompN or ompC or ompF or phoE | -
D-glucose 1-phosphate transport via diffusion | D-Glucose 1-phosphate [extracellular space] ⇌ D-Glucose 1-phosphate [periplasm] | several | - | phoE or ompF or ompN or ompC | -
Glycero-3-phosphocholine transport via diffusion (extracellular to periplasm) | Sn-Glycero-3-phosphocholine [extracellular space] ⇌ Sn-Glycero-3-phosphocholine [periplasm] | several | - | phoE or ompF or ompN or ompC | -
Glycero-3-phosphoethanolamine transport via diffusion (extracellular to periplasm) | Sn-Glycero-3-phosphoethanolamine [extracellular space] ⇌ Sn-Glycero-3-phosphoethanolamine [periplasm] | several | - | ompF or ompN or ompC or phoE | -
Glycerophoglycerol transport via diffusion (extracellular to periplasm) | Glycerophosphoglycerol [extracellular space] ⇌ Glycerophosphoglycerol [periplasm] | several | - | phoE or ompF or ompN or ompC | -
Glycero-3-phospho-1-inositol transport via diffusion (extracellular to periplasm) | Sn-Glycero-3-phospho-1-inositol [extracellular space] ⇌ Sn-Glycero-3-phospho-1-inositol [periplasm] | several | - | phoE or ompF or ompN or ompC | -
Glycerophosphserine transport via diffusion (extracellular to periplasm) | Glycerophosphoserine [extracellular space] ⇌ Glycerophosphoserine [periplasm] | several | - | phoE or ompF or ompN or ompC | -
Glucose 6-phosphate transport via diffusion (extracellular to periplasm) | D-Glucose 6-phosphate [extracellular space] ⇌ D-Glucose 6-phosphate [periplasm] | several | - | phoE or ompF or ompN or ompC | -
D-galactose 1-phosphate transport via diffusion (extracellular to periplasm) | Alpha-D-Galactose 1-phosphate [extracellular space] ⇌ Alpha-D-Galactose 1-phosphate [periplasm] | several | - | phoE or ompF or ompN or ompC | -
Beta D-galactose transport via diffusion (extracellular to periplasm) | Beta D-Galactose [extracellular space] ⇌ Beta D-Galactose [periplasm] | several | - | phoE or ompF or ompN or ompC | -
L-galactonate transport via diffusion (extracellular to periplasm) | L-Galactonate [extracellular space] ⇌ L-Galactonate [periplasm] | several | - | ompC or ompN or ompF or phoE | -
D-galactonate transport via diffusion (extracellular to periplasm) | D-Galactonate [extracellular space] ⇌ D-Galactonate [periplasm] | several | - | phoE or ompF or ompN or ompC | -
D-galactarte transport via diffusion (extracellular to periplasm) | D-Galactarate [extracellular space] ⇌ D-Galactarate [periplasm] | several | - | phoE or ompF or ompN or ompC | -
Galactitol transport via diffusion (extracellular to periplasm) | Galactitol [extracellular space] ⇌ Galactitol [periplasm] | several | - | phoE or ompF or ompN or ompC | -
D-galacturonate transport via diffusion (extracellular to periplasm) | D-Galacturonate [extracellular space] ⇌ D-Galacturonate [periplasm] | several | - | phoE or ompF or ompN or ompC | -
D-galactose transport via diffusion (extracellular to periplasm) | D-Galactose [extracellular space] ⇌ D-Galactose [periplasm] | several | - | phoE or ompF or ompN or ompC | -
D-glucosamine 6-phosphate transport via diffusion (extracellular to periplasm) | D-Glucosamine 6-phosphate [extracellular space] ⇌ D-Glucosamine 6-phosphate [periplasm] | several | - | phoE or ompF or ompN or ompC | -
D-glucosamine transport via diffusion (extracellular to periplasm) | D-Glucosamine [extracellular space] ⇌ D-Glucosamine [periplasm] | several | - | phoE or ompF or ompN or ompC | -
Gamma-butyrobetaine transport via diffusion (extracellular to periplasm) | Gamma-butyrobetaine [extracellular space] ⇌ Gamma-butyrobetaine [periplasm] | several | - | phoE or ompF or ompN or ompC | -
GDP transport via diffusion (extracellular to periplasm) | GDP [extracellular space] ⇌ GDP [periplasm] | several | - | ompN or ompC or ompF or phoE | -
D-gluconate transport via diffusion (extracellular to periplasm) | D-Gluconate [extracellular space] ⇌ D-Gluconate [periplasm] | several | - | phoE or ompF or ompN or ompC | -
D-glucarate transport via diffusion (extracellular to periplasm) | D-Glucarate [extracellular space] ⇌ D-Glucarate [periplasm] | several | - | phoE or ompF or ompN or ompC | -
D-glucuronate 1-phosphate transport via diffusion (extracellular to periplasm) | D-Glucuronate 1-phosphate [extracellular space] ⇌ D-Glucuronate 1-phosphate [periplasm] | several | - | phoE or ompF or ompN or ompC | -
D-glucuronat transport via diffusion (extracellular to periplasm) | D-Glucuronate [extracellular space] ⇌ D-Glucuronate [periplasm] | several | - | phoE or ompF or ompN or ompC | -
Glucose transport via diffusion (extracellular to periplasm) | D-Glucose [extracellular space] ⇌ D-Glucose [periplasm] | several | - | phoE or ompF or ompN or ompC | -
L-glutamine transport via diffusion (extracellular to periplasm) | L-Glutamine [extracellular space] ⇌ L-Glutamine [periplasm] | several | - | phoE or ompF or ompN or ompC | -
L-glutamate transport via diffusion (extracellular to periplasm) | L-Glutamate [extracellular space] ⇌ L-Glutamate [periplasm] | several | - | phoE or ompF or ompN or ompC | -
Glyceraldehyde transport via diffusion (extracellular to periplasm) | D-Glyceraldehyde [extracellular space] ⇌ D-Glyceraldehyde [periplasm] | several | - | phoE or ompF or ompN or ompC | -
Glycine betaine transport via diffusion (extracellular to periplasm) | Glycine betaine [extracellular space] ⇌ Glycine betaine [periplasm] | several | - | phoE or ompF or ompN or ompC | -
Glycerol-2-phosphate transport via diffusion (extracellular to periplasm) | Glycerol 2-phosphate [extracellular space] ⇌ Glycerol 2-phosphate [periplasm] | several | - | ompC or phoE or ompF or ompN | -